# DNA replication - Sulfolobus acidocaldarius DSM 639
KEGG pathway sai03030
Organism: Sulfolobus acidocaldarius DSM 639 (Prokaryotes > Archaea > Thermoproteota > Sulfolobus)
The steps and any description are KEGG's general ones. This genome's genes are matched to them by orthology.
Class: Genetic Information Processing > Replication and repair

A complex network of interacting proteins and enzymes is required for DNA replication. Generally, DNA replication follows a multistep enzymatic pathway. At the DNA replication fork, a DNA helicase (DnaB or MCM complex) precedes the DNA synthetic machinery and unwinds the duplex parental DNA in cooperation with the SSB or RPA. On the leading strand, replication occurs continuously in a 5 to 3 direction, whereas on the lagging strand, DNA replication occurs discontinuously by synthesis and joining of short Okazaki fragments. In prokaryotes, the leading strand replication apparatus consists of a DNA polymerase (pol III core), a sliding clamp (beta), and a clamp loader (gamma delta complex). The DNA primase (DnaG) is needed to form RNA primers. Normally, during replication of the lagging-strand DNA template, an RNA primer is removed either by an RNase H or by the 5 to 3 exonuclease activity of DNA pol I, and the DNA ligase joins the Okazaki fragments. In eukaryotes, three DNA polymerases (alpha, delta, and epsilon) have been identified. DNA primase forms a permanent complex with DNA polymerase alpha. PCNA and RFC function as a clamp and a clamp loader. FEN 1 and RNase H1 remove the RNA from the Okazaki fragments and DNA ligase I joins the DNA.

Genes:
Saci_0075: conserved Archaeal protein [K02316; EC 2.7.7.101]
Saci_1721: conserved protein [K03469; EC 3.1.26.4]
Saci_0958: ribonuclease HII [K03470; EC 3.1.26.4]
Saci_0074: DNA polymerase B3 [K02319; EC 2.7.7.7]
dpo1 (Saci_1537): DNA polymerase I [K02319; EC 2.7.7.7]
Saci_0900: replication and repair minichromosome maintenance protein MCM [K10726; EC 5.6.2.3]
Saci_1279: DNA primase small subunit [K02683; EC 2.7.7.102]
Saci_1542: DNA primase large subunit [K18882]
pcnB (Saci_0817): DNA polymerase sliding clamp B [K04802]
pcnA (Saci_0826): DNA polymerase sliding clamp A [K04802]
Saci_1280: DNA polymerase sliding clamp C [K04802]
Saci_0907: replication factor C [K04801]
Saci_0906: replication factor C [K04800]
Saci_0775: XPG/RAD25 related endonuclease [K04799; EC 3.1.-.-]
Saci_0788: thermostable DNA ligase [K10747; EC 6.5.1.1, 6.5.1.6, 6.5.1.7]
